One subsystem of AGORA2 Leuconostoc gelidum subsp gasicomitatum C122c, a genome-scale metabolic model of Leuconostoc gelidum subsp gasicomitatum C122c, version 2.01: 7 reactions and 10 genes.
Reactions are grouped by the subsystem they have in other AGORA2 strains.

- ADP [cytoplasm] + 4 proton [extracellular] + hydrogenphosphate [cytoplasm] -> ATP [cytoplasm] + Water [cytoplasm] + 3 proton [cytoplasm]. ATP synthase (four protons for one ATP) (EC 3.6.3.14), encoded by C122C_RS01875 and C122C_RS01885 and C122C_RS01890 and C122C_RS01880 and unknown genes and C122C_RS01870.
- 2 proton [cytoplasm] + 0.5 O2 [cytoplasm] + Ubiquinol-8 [cytoplasm] -> Water [cytoplasm] + 2 proton [extracellular] + Ubiquinone-8 [cytoplasm]. cytochrome oxidase bd (ubiquinol-8: 2 protons) (EC 1.10.3.14), encoded by (C122C_RS00810 and C122C_RS00815) or (unknown gene and C122C_RS00805 and unknown gene and C122C_RS00800 and unknown genes.
- Hydrogen [cytoplasm] + 2 proton [cytoplasm] + Ubiquinone-8 [cytoplasm] -> 2 proton [extracellular] + Ubiquinol-8 [cytoplasm]. hydrogenase (ubiquinone-8: 2 protons) (EC 1.12.99.6), encoded by unknown genes and C122C_RS00815 and unknown genes.
- proton + Nicotinamide adenine dinucleotide - reduced + Ubiquinone-8 -> Nicotinamide adenine dinucleotide + Ubiquinol-8 in the cytoplasm. NADH dehydrogenase (ubiquinone-8 ) (EC 1.6.5.3), encoded by C122C_RS04810.
- 2-Demethylmenaquinone 8 + proton + Nicotinamide adenine dinucleotide - reduced -> 2-Demethylmenaquinol 8 + Nicotinamide adenine dinucleotide in the cytoplasm. NADH dehydrogenase (demethylmenaquinone-8 & 0 protons) (EC 1.6.5.3), encoded by C122C_RS04810.
- 2 proton [cytoplasm] + Menaquinol 8 [cytoplasm] + 0.5 O2 [cytoplasm] -> Water [cytoplasm] + 2 proton [extracellular] + Menaquinone 8 [cytoplasm]. cytochrome oxidase bd (menaquinol-8: 2 protons) (EC 1.10.3.12), encoded by C122C_RS00815 or C122C_RS00810.
- proton + Menaquinone 8 + Nicotinamide adenine dinucleotide - reduced -> Menaquinol 8 + Nicotinamide adenine dinucleotide in the cytoplasm. NADH dehydrogenase (menaquinone-8 & 0 protons) (EC 1.6.5.3), encoded by C122C_RS04810.

Subsystem: Respiration